Metabolic pathways - Glycine soja (wild soybean) (part 3 of 15)
KEGG pathway gsj01100
Organism: Glycine soja (wild soybean) (Eukaryotes > Plants > Eudicots > Pea family)
Projected from a reference pathway through KEGG orthologs, so not all of it need apply to this organism.

[Glycolysis (Embden-Meyerhof pathway), glucose => pyruvate (module M00001, complete in this genome)]
(4) D-Fructose 1,6-bisphosphate <=> Glycerone phosphate + D-Glyceraldehyde 3-phosphate. Reaction R01068 (114369231, 114372317, 114374994, 114376067, 114379837, 114380228, 114380934, 114383578, 114384491, 114396276, 114402589, 114403329, 114407169, 114408432), as in step 5 of module M00165.
(5) Glycerone phosphate <=> D-Glyceraldehyde 3-phosphate. Reaction R01015 (114372464, 114377039, 114382330, 114388311, 114400531, 114407121), as in step 4 of module M00165.
(6) D-Glyceraldehyde 3-phosphate <=> 3-Phospho-D-glyceroyl phosphate. Reaction R01061 (114380758, 114391229, 114396826, 114397956, 114406389, 114409924, 114410882, 114412272, 114416266, 114416267), as in step 3 of module M00165. Alternatively: Reaction R01063 (114390372, 114399964, 114408495, 114414517), as in step 3 of module M00165.
(7) 3-Phospho-D-glyceroyl phosphate <=> 3-Phospho-D-glycerate. Reaction R01512 (114382571, 114387053, 114387282, 114422076, 114422078), as in step 2 of module M00165.
(8) 3-Phospho-D-glycerate <=> 2-Phospho-D-glycerate. 2-Phospho-D-glycerate <=> 3-Phospho-D-glycerate (R01518, EC 5.4.2.11, 5.4.2.12). Catalysed by 2,3-bisphosphoglycerate-dependent phosphoglycerate mutase: 114381220, 114409306, 114413132, 114415341, 114424414; 2,3-bisphosphoglycerate-independent phosphoglycerate mutase: 114396118, 114425287; 2,3-bisphosphoglycerate-dependent phosphoglycerate mutase: 114412366, 114412367.
(9) 2-Phospho-D-glycerate <=> Phosphoenolpyruvate. 2-Phospho-D-glycerate <=> Phosphoenolpyruvate + H2O (R00658, EC 4.2.1.11). Catalysed by enolase 1/2/3: 114368628, 114385020, 114389052, 114400278, 114403448, 114407159, 114409545, 114416661.
(10) Phosphoenolpyruvate <=> Pyruvate. ATP + Pyruvate <=> ADP + Phosphoenolpyruvate (R00200, EC 2.7.1.40). Catalysed by pyruvate kinase: 114367997, 114369126, 114371094, 114371219, 114371248, 114372281, 114381631, 114382277, 114390409, 114391214, 114391601, 114398116, 114400037, 114402536, 114403057, 114403245, 114403331, 114403515, 114407150, 114411623, 114419823, 114422928.

[Lycopene biosynthesis, geranylgeranyl-PP => lycopene (module M00097, complete in this genome)]
(1) Geranylgeranyl diphosphate <=> Prephytoene diphosphate. 2 Geranylgeranyl diphosphate <=> Diphosphate + Prephytoene diphosphate (R02065, EC 2.5.1.32). Catalysed by 15-cis-phytoene synthase: 114383026, 114384849, 114395785, 114397522, 114397662, 114401622, 114423337.
(2) Prephytoene diphosphate <=> 15-cis-Phytoene. Prephytoene diphosphate <=> Diphosphate + 15-cis-Phytoene (R04218, EC 2.5.1.32). Catalysed by 15-cis-phytoene synthase: 114383026, 114384849, 114395785, 114397522, 114397662, 114401622, 114423337.
(3) 15-cis-Phytoene <=> 15,9'-dicis-Phytofluene. 15-cis-Phytoene + Plastoquinone <=> 15,9'-dicis-Phytofluene + Plastoquinol (R09653, EC 1.3.5.5). Catalysed by 15-cis-phytoene desaturase: 114382350, 114394421.
(4) 15,9'-dicis-Phytofluene <=> 9,15,9'-tricis-zeta-Carotene. 15,9'-dicis-Phytofluene + Plastoquinone <=> 9,15,9'-tricis-zeta-Carotene + Plastoquinol (R09654, EC 1.3.5.5). Catalysed by 15-cis-phytoene desaturase: 114382350, 114394421.
(5) 9,15,9'-tricis-zeta-Carotene <=> 9,9'-dicis-zeta-Carotene (R09655, EC 5.2.1.12). Catalysed by zeta-carotene isomerase: 114382309, 114394693.
(6) 9,9'-dicis-zeta-Carotene <=> 7,9,9'-tricis-Neurosporene. 9,9'-dicis-zeta-Carotene + Quinone <=> 7,9,9'-tricis-Neurosporene + Hydroquinone (R09656, EC 1.3.5.6). Catalysed by zeta-carotene desaturase: 114371240, 114403049.
(7) 7,9,9'-tricis-Neurosporene <=> 7,9,7',9'-tetracis-Lycopene. 7,9,9'-tricis-Neurosporene + Quinone <=> 7,9,7',9'-tetracis-Lycopene + Hydroquinone (R09658, EC 1.3.5.6). Catalysed by zeta-carotene desaturase: 114371240, 114403049.
(8) 7,9,7',9'-tetracis-Lycopene <=> Lycopene (R07512, EC 5.2.1.13). Catalysed by prolycopene isomerase: 114372247, 114393165.
(9) From the product of step 2: 15-cis-Phytoene <=> all-trans-Phytofluene. Reaction R09692. No gene is listed for this step.
(10) all-trans-Phytofluene <=> all-trans-zeta-Carotene. all-trans-Phytofluene + Acceptor <=> all-trans-zeta-Carotene + Reduced acceptor (R04787, EC 1.3.5.5). Catalysed by 15-cis-phytoene desaturase: 114382350, 114394421.
(11) all-trans-zeta-Carotene <=> all-trans-Neurosporene. all-trans-zeta-Carotene + Reduced acceptor + Oxygen <=> all-trans-Neurosporene + 2 H2O + Acceptor (R04798, EC 1.3.5.6). Catalysed by zeta-carotene desaturase: 114371240, 114403049.
(12) all-trans-Neurosporene <=> Lycopene. all-trans-Neurosporene + Reduced acceptor + Oxygen <=> Lycopene + Acceptor + 2 H2O (R04800, EC 1.3.5.6). Catalysed by zeta-carotene desaturase: 114371240, 114403049.

[Photorespiration (module M00532, complete in this genome)]
(1) D-Ribulose 1,5-bisphosphate <=> 2-Phosphoglycolate + 3-Phospho-D-glycerate. D-Ribulose 1,5-bisphosphate + Oxygen <=> 3-Phospho-D-glycerate + 2-Phosphoglycolate (R03140, EC 4.1.1.39). Catalysed by ribulose-bisphosphate carboxylase large chain: rbcL; ribulose-bisphosphate carboxylase small chain: 114381256, 114381856, 114399962, 114400512.
(2) 2-Phosphoglycolate <=> Glycolate. 2-Phosphoglycolate + H2O <=> Glycolate + Orthophosphate (R01334, EC 3.1.3.18). Catalysed by phosphoglycolate phosphatase: 114368909, 114396766, 114425140.
(3) Glycolate + Oxygen <=> Glyoxylate + Hydrogen peroxide (R00475, EC 1.1.3.15). Catalysed by (S)-2-hydroxy-acid oxidase: 114388119, 114412769, 114412771, 114421568, 114421569, 114421570, 114422159.
(4) Hydrogen peroxide => Oxygen. 2 Hydrogen peroxide <=> Oxygen + 2 H2O (R00009, EC 1.11.1.6). Catalysed by catalase: 114384499, 114393204, 114408510, 114414535.
(5) From the product of step 3: Glyoxylate + L-Glutamate <=> 2-Oxoglutarate + Glycine. Glycine + 2-Oxoglutarate <=> Glyoxylate + L-Glutamate (R00372, EC 2.6.1.4, 2.6.1.44). Catalysed by alanine-glyoxylate transaminase / (R)-3-amino-2-methylpropionate-pyruvate transaminase: 114380838, 114394510, 114406010, 114413150, 114416718, 114421900; alanine-glyoxylate transaminase / serine-glyoxylate transaminase / serine-pyruvate transaminase: 114396764, 114423302; glutamate--glyoxylate aminotransferase: 114380572, 114409594.
* Alternative to step 5: Glyoxylate <=> Glycine. L-Alanine + Glyoxylate <=> Pyruvate + Glycine (R00369, EC 2.6.1.44). Catalysed by alanine-glyoxylate transaminase / (R)-3-amino-2-methylpropionate-pyruvate transaminase: 114380838, 114394510, 114406010, 114413150, 114416718, 114421900; alanine-glyoxylate transaminase / serine-glyoxylate transaminase / serine-pyruvate transaminase: 114396764, 114423302; glutamate--glyoxylate aminotransferase: 114380572, 114409594.
(6) Glycine <=> L-Serine. 5,10-Methylenetetrahydrofolate + Glycine + H2O <=> Tetrahydrofolate + L-Serine (R00945, EC 2.1.2.1). Catalysed by glycine hydroxymethyltransferase: 114368937, 114376038, 114379425, 114384573, 114395743, 114396330, 114412881, 114415361, 114421648, 114422266, 114423034.
(7) L-Serine + Glyoxylate <=> Hydroxypyruvate + Glycine (R00588, EC 2.6.1.45). Catalysed by alanine-glyoxylate transaminase / serine-glyoxylate transaminase / serine-pyruvate transaminase: 114396764, 114423302.
(8) Hydroxypyruvate <=> D-Glycerate. D-Glycerate + NAD+ <=> Hydroxypyruvate + NADH + H+ (R01388, EC 1.1.1.29, 1.1.1.81). Catalysed by glycerate dehydrogenase: 114369623, 114402970; glyoxylate/hydroxypyruvate reductase: 114418519, 114418522, 114418524. Alternatively: D-Glycerate + NADP+ <=> Hydroxypyruvate + NADPH + H+ (R01392, EC 1.1.1.79, 1.1.1.81). Catalysed by glyoxylate/hydroxypyruvate reductase: 114418519, 114418522, 114418524; glyoxylate/succinic semialdehyde reductase: 114377558, 114389056, 114418344.
(9) D-Glycerate <=> 3-Phospho-D-glycerate. ATP + D-Glycerate <=> ADP + 3-Phospho-D-glycerate (R01514, EC 2.7.1.31). Catalysed by D-glycerate 3-kinase: 114377266, 114386362.
(10) From the product of step 7: Glycine <=> Ammonia. Glycine + Tetrahydrofolate + NAD+ <=> 5,10-Methylenetetrahydrofolate + Ammonia + CO2 + NADH + H+ (R01221, EC 1.4.1.27). Catalysed by glycine cleavage system P protein (glycine dehydrogenase): 114384869, 114393669, 114408819, 114414819; dihydrolipoyl dehydrogenase: 114367743, 114388466, 114392256, 114394030, 114419928, 114419982; glycine cleavage system T protein (aminomethyltransferase): 114367918, 114388631, 114393256, 114420185; glycine cleavage system H protein: 114375832, 114401680, 114403751, 114419784, 114422888.

[Histidine biosynthesis, PRPP => histidine (module M00026, complete in this genome)]
(1) 5-Phospho-alpha-D-ribose 1-diphosphate <=> 1-(5-Phospho-D-ribosyl)-ATP. 1-(5-Phospho-D-ribosyl)-ATP + Diphosphate <=> ATP + 5-Phospho-alpha-D-ribose 1-diphosphate (R01071, EC 2.4.2.17). Catalysed by ATP phosphoribosyltransferase: 114399987, 114407042.
(2) 1-(5-Phospho-D-ribosyl)-ATP <=> Phosphoribosyl-AMP. 1-(5-Phospho-D-ribosyl)-ATP + H2O <=> Phosphoribosyl-AMP + Diphosphate (R04035, EC 3.6.1.31). Catalysed by phosphoribosyl-AMP cyclohydrolase / phosphoribosyl-ATP pyrophosphohydrolase: 114391168.
(3) Phosphoribosyl-AMP <=> 5-(5-Phospho-D-ribosylaminoformimino)-1-(5-phosphoribosyl)-imidazole-4-carboxamide. Phosphoribosyl-AMP + H2O <=> 5-(5-Phospho-D-ribosylaminoformimino)-1-(5-phosphoribosyl)-imidazole-4-carboxamide (R04037, EC 3.5.4.19). Catalysed by phosphoribosyl-AMP cyclohydrolase / phosphoribosyl-ATP pyrophosphohydrolase: 114391168.
(4) 5-(5-Phospho-D-ribosylaminoformimino)-1-(5-phosphoribosyl)-imidazole-4-carboxamide <=> N-(5'-Phospho-D-1'-ribulosylformimino)-5-amino-1-(5''-phospho-D-ribosyl)-4-imidazolecarboxamide (R04640, EC 5.3.1.16). Catalysed by phosphoribosylformimino-5-aminoimidazole carboxamide ribotide isomerase: 114374541, 114382097.
(5) N-(5'-Phospho-D-1'-ribulosylformimino)-5-amino-1-(5''-phospho-D-ribosyl)-4-imidazolecarboxamide <=> D-erythro-1-(Imidazol-4-yl)glycerol 3-phosphate. N-(5'-Phospho-D-1'-ribulosylformimino)-5-amino-1-(5''-phospho-D-ribosyl)-4-imidazolecarboxamide + L-Glutamine <=> D-erythro-1-(Imidazol-4-yl)glycerol 3-phosphate + 1-(5'-Phosphoribosyl)-5-amino-4-imidazolecarboxamide + L-Glutamate (R04558, EC 4.3.2.10). Catalysed by imidazole glycerol-phosphate synthase: 114394443, 114395924, 114396937.
(6) D-erythro-1-(Imidazol-4-yl)glycerol 3-phosphate <=> 3-(Imidazol-4-yl)-2-oxopropyl phosphate. D-erythro-1-(Imidazol-4-yl)glycerol 3-phosphate <=> 3-(Imidazol-4-yl)-2-oxopropyl phosphate + H2O (R03457, EC 4.2.1.19). Catalysed by imidazoleglycerol-phosphate dehydratase: 114371835, 114401454.
(7) 3-(Imidazol-4-yl)-2-oxopropyl phosphate <=> L-Histidinol phosphate. L-Histidinol phosphate + 2-Oxoglutarate <=> 3-(Imidazol-4-yl)-2-oxopropyl phosphate + L-Glutamate (R03243, EC 2.6.1.9). Catalysed by histidinol-phosphate aminotransferase: 114390849.
(8) L-Histidinol phosphate <=> L-Histidinol. L-Histidinol phosphate + H2O <=> L-Histidinol + Orthophosphate (R03013, EC 3.1.3.15). Catalysed by inositol-phosphate phosphatase / L-galactose 1-phosphate phosphatase / histidinol-phosphatase: 114408443, 114414466.
(9) L-Histidinol <=> L-Histidinal. L-Histidinol + NAD+ <=> L-Histidinal + NADH + H+ (R03012, EC 1.1.1.23). Catalysed by histidinol dehydrogenase: 114367969, 114388645, 114421454.
(10) L-Histidinal <=> L-Histidine. L-Histidinal + H2O + NAD+ <=> L-Histidine + NADH + H+ (R01163, EC 1.1.1.23). Catalysed by histidinol dehydrogenase: 114367969, 114388645, 114421454.

[De novo purine biosynthesis, PRPP + glutamine => IMP (module M00048, complete in this genome)]
(1) 5-Phospho-alpha-D-ribose 1-diphosphate + L-Glutamine <=> 5-Phosphoribosylamine. 5-Phosphoribosylamine + Diphosphate + L-Glutamate <=> L-Glutamine + 5-Phospho-alpha-D-ribose 1-diphosphate + H2O (R01072, EC 2.4.2.14). Catalysed by amidophosphoribosyltransferase: 114367361, 114379872, 114408424, 114424999.
(2) 5-Phosphoribosylamine <=> 5'-Phosphoribosylglycinamide. ATP + 5-Phosphoribosylamine + Glycine <=> ADP + Orthophosphate + 5'-Phosphoribosylglycinamide (R04144, EC 6.3.4.13). Catalysed by phosphoribosylamine---glycine ligase: 114371228.
(3) 5'-Phosphoribosylglycinamide <=> 5'-Phosphoribosyl-N-formylglycinamide. 10-Formyltetrahydrofolate + 5'-Phosphoribosylglycinamide <=> Tetrahydrofolate + 5'-Phosphoribosyl-N-formylglycinamide (R04325, EC 2.1.2.2). Catalysed by phosphoribosylglycinamide formyltransferase: 114390102, 114399970.
(4) 5'-Phosphoribosyl-N-formylglycinamide <=> 2-(Formamido)-N1-(5'-phosphoribosyl)acetamidine. ATP + 5'-Phosphoribosyl-N-formylglycinamide + L-Glutamine + H2O <=> ADP + Orthophosphate + 2-(Formamido)-N1-(5'-phosphoribosyl)acetamidine + L-Glutamate (R04463, EC 6.3.5.3). Catalysed by phosphoribosylformylglycinamidine synthase: 114382241, 114397693.
(5) 2-(Formamido)-N1-(5'-phosphoribosyl)acetamidine <=> Aminoimidazole ribotide. ATP + 2-(Formamido)-N1-(5'-phosphoribosyl)acetamidine <=> ADP + Orthophosphate + Aminoimidazole ribotide (R04208, EC 6.3.3.1). Catalysed by phosphoribosylformylglycinamidine cyclo-ligase: 114413235, 114420920.
(6) Aminoimidazole ribotide <=> 5-Carboxyamino-1-(5-phospho-D-ribosyl)imidazole. Reaction R07404. No gene is listed for this step.
(7) 5-Carboxyamino-1-(5-phospho-D-ribosyl)imidazole <=> 1-(5-Phospho-D-ribosyl)-5-amino-4-imidazolecarboxylate. Reaction R07405. No gene is listed for this step.
* Alternative to steps 6-7: Aminoimidazole ribotide <=> 1-(5-Phospho-D-ribosyl)-5-amino-4-imidazolecarboxylate. 1-(5-Phospho-D-ribosyl)-5-amino-4-imidazolecarboxylate <=> Aminoimidazole ribotide + CO2 (R04209, EC 4.1.1.21). Catalysed by phosphoribosylaminoimidazole carboxylase: 114371965, 114403281.
(8) 1-(5-Phospho-D-ribosyl)-5-amino-4-imidazolecarboxylate <=> 1-(5'-Phosphoribosyl)-5-amino-4-(N-succinocarboxamide)-imidazole. ATP + 1-(5-Phospho-D-ribosyl)-5-amino-4-imidazolecarboxylate + L-Aspartate <=> ADP + Orthophosphate + 1-(5'-Phosphoribosyl)-5-amino-4-(N-succinocarboxamide)-imidazole (R04591, EC 6.3.2.6). Catalysed by phosphoribosylaminoimidazole-succinocarboxamide synthase: 114382996, 114395171.
(9) 1-(5'-Phosphoribosyl)-5-amino-4-(N-succinocarboxamide)-imidazole <=> 1-(5'-Phosphoribosyl)-5-amino-4-imidazolecarboxamide. 1-(5'-Phosphoribosyl)-5-amino-4-(N-succinocarboxamide)-imidazole <=> Fumarate + 1-(5'-Phosphoribosyl)-5-amino-4-imidazolecarboxamide (R04559, EC 4.3.2.2). Catalysed by adenylosuccinate lyase: 114385024, 114398872.
(10) 1-(5'-Phosphoribosyl)-5-amino-4-imidazolecarboxamide <=> 1-(5'-Phosphoribosyl)-5-formamido-4-imidazolecarboxamide. 10-Formyltetrahydrofolate + 1-(5'-Phosphoribosyl)-5-amino-4-imidazolecarboxamide <=> Tetrahydrofolate + 1-(5'-Phosphoribosyl)-5-formamido-4-imidazolecarboxamide (R04560, EC 2.1.2.3). Catalysed by phosphoribosylaminoimidazolecarboxamide formyltransferase / IMP cyclohydrolase: 114376633, 114409472.
(11) 1-(5'-Phosphoribosyl)-5-formamido-4-imidazolecarboxamide <=> IMP. IMP + H2O <=> 1-(5'-Phosphoribosyl)-5-formamido-4-imidazolecarboxamide (R01127, EC 3.5.4.10). Catalysed by phosphoribosylaminoimidazolecarboxamide formyltransferase / IMP cyclohydrolase: 114376633, 114409472.

[Methionine salvage pathway (module M00034, complete in this genome)]
(1) L-Methionine <=> S-Adenosyl-L-methionine. Orthophosphate + Diphosphate + S-Adenosyl-L-methionine <=> ATP + L-Methionine + H2O (R00177, EC 2.5.1.6). Catalysed by S-adenosylmethionine synthetase: 114370963, 114371211, 114382114, 114388379, 114392083, 114392084, 114399049, 114407105, 114407463, 114419917, 114419918.
(2) S-Adenosyl-L-methionine <=> S-Adenosylmethioninamine. S-Adenosyl-L-methionine + H+ <=> S-Adenosylmethioninamine + CO2 (R00178, EC 4.1.1.50). Catalysed by S-adenosylmethionine decarboxylase: 114373732, 114387707, 114388247, 114392659, 114393040, 114396169, 114412763, 114420106, 114422789.
(3) S-Adenosylmethioninamine <=> 5'-Methylthioadenosine. S-Adenosylmethioninamine + Putrescine <=> 5'-Methylthioadenosine + Spermidine (R01920, EC 2.5.1.16). Catalysed by spermidine synthase: 114380155, 114391877, 114391993, 114397734, 114401984, 114409994, 114410313, 114410855, 114411936, 114411949, 114414034, 114415530, 114423171.
(4) 5'-Methylthioadenosine <=> 5-Methylthio-D-ribose. 5'-Methylthioadenosine + H2O <=> Adenine + 5-Methylthio-D-ribose (R01401, EC 3.2.2.16). Catalysed by 5'-methylthioadenosine nucleosidase: 114408268, 114408416, 114414438, 114414439.
(5) 5-Methylthio-D-ribose <=> S-Methyl-5-thio-D-ribose 1-phosphate. ATP + 5-Methylthio-D-ribose <=> ADP + S-Methyl-5-thio-D-ribose 1-phosphate (R04143, EC 2.7.1.100). Catalysed by 5-methylthioribose kinase: 114369863, 114403107.
(6) S-Methyl-5-thio-D-ribose 1-phosphate <=> S-Methyl-5-thio-D-ribulose 1-phosphate (R04420, EC 5.3.1.23). Catalysed by methylthioribose-1-phosphate isomerase: 114368787.
(7) S-Methyl-5-thio-D-ribulose 1-phosphate <=> 2,3-Diketo-5-methylthiopentyl-1-phosphate. S-Methyl-5-thio-D-ribulose 1-phosphate <=> 2,3-Diketo-5-methylthiopentyl-1-phosphate + H2O (R07392, EC 4.2.1.109). Catalysed by methylthioribulose 1-phosphate dehydratase / enolase-phosphatase E1: 114376590, 114380047, 114416856.
(8) 2,3-Diketo-5-methylthiopentyl-1-phosphate <=> 2-Hydroxy-3-keto-5-methylthiopentenyl-1-phosphate. Reaction R07393. No gene is listed for this step.
(9) 2-Hydroxy-3-keto-5-methylthiopentenyl-1-phosphate <=> 1,2-Dihydroxy-5-(methylthio)pent-1-en-3-one. Reaction R07394. No gene is listed for this step.
* Alternative to steps 8-9: 2,3-Diketo-5-methylthiopentyl-1-phosphate <=> 1,2-Dihydroxy-5-(methylthio)pent-1-en-3-one. 2,3-Diketo-5-methylthiopentyl-1-phosphate + H2O <=> 1,2-Dihydroxy-5-(methylthio)pent-1-en-3-one + Orthophosphate (R07395, EC 3.1.3.77). Catalysed by methylthioribulose 1-phosphate dehydratase / enolase-phosphatase E1: 114376590, 114380047, 114416856.
(10) 1,2-Dihydroxy-5-(methylthio)pent-1-en-3-one <=> 4-Methylthio-2-oxobutanoic acid. 1,2-Dihydroxy-5-(methylthio)pent-1-en-3-one + Oxygen <=> 4-Methylthio-2-oxobutanoic acid + Formate (R07364, EC 1.13.11.54). Catalysed by 1,2-dihydroxy-3-keto-5-methylthiopentene dioxygenase: 114370536, 114372097, 114403168, 114403774.
(11) 4-Methylthio-2-oxobutanoic acid => L-Methionine. 4-Methylthio-2-oxobutanoic acid + L-Glutamate <=> L-Methionine + 2-Oxoglutarate (R07396, EC 2.6.1.5). Catalysed by tyrosine aminotransferase: 114374634, 114378581, 114416821, 114416822. Alternatively: L-Glutamine + 4-Methylthio-2-oxobutanoic acid <=> 2-Oxoglutaramate + L-Methionine (R12507, EC 2.6.1.117). Catalysed by L-glutamine---4-(methylsulfanyl)-2-oxobutanoate aminotransferase: 114410445, 114415391.

[Heme biosynthesis, plants and bacteria, glutamate => heme (module M00121, complete in this genome)]
(1) L-Glutamate <=> L-Glutamyl-tRNA(Glu). tRNA(Glu) + L-Glutamate + ATP <=> L-Glutamyl-tRNA(Glu) + Diphosphate + AMP (R05578, EC 6.1.1.17). Catalysed by glutamyl-tRNA synthetase: 114369670, 114402840, 114406413, 114418857.
(2) L-Glutamyl-tRNA(Glu) <=> (S)-4-Amino-5-oxopentanoate. L-Glutamyl-tRNA(Glu) + NADPH + H+ <=> (S)-4-Amino-5-oxopentanoate + tRNA(Glu) + NADP+ (R04109, EC 1.2.1.70). Catalysed by glutamyl-tRNA reductase: 114384922, 114395870, 114409172, 114415209, 114419436, 114421354.
(3) (S)-4-Amino-5-oxopentanoate <=> 5-Aminolevulinate. 5-Aminolevulinate <=> (S)-4-Amino-5-oxopentanoate (R02272, EC 5.4.3.8). Catalysed by glutamate-1-semialdehyde 2,1-aminomutase: 114408387, 114414413.
(4) 5-Aminolevulinate <=> Porphobilinogen. 2 5-Aminolevulinate <=> Porphobilinogen + 2 H2O (R00036, EC 4.2.1.24). Catalysed by porphobilinogen synthase: 114410402.
(5) Porphobilinogen <=> Hydroxymethylbilane. 4 Porphobilinogen + H2O <=> Hydroxymethylbilane + 4 Ammonia (R00084, EC 2.5.1.61). Catalysed by hydroxymethylbilane synthase: 114376208, 114380226, 114425650.
(6) Hydroxymethylbilane <=> Uroporphyrinogen III. Hydroxymethylbilane <=> Uroporphyrinogen III + H2O (R03165, EC 4.2.1.75). Catalysed by uroporphyrinogen-III synthase: 114408686.
(7) Uroporphyrinogen III <=> Coproporphyrinogen III. Uroporphyrinogen III <=> Coproporphyrinogen III + 4 CO2 (R03197, EC 4.1.1.37). Catalysed by uroporphyrinogen decarboxylase: 114377545, 114380514, 114382726, 114397543.
(8) Coproporphyrinogen III <=> Protoporphyrinogen IX. Coproporphyrinogen III + Oxygen <=> Protoporphyrinogen IX + 2 CO2 + 2 H2O (R03220, EC 1.3.3.3). Catalysed by coproporphyrinogen III oxidase: 114384760.
(9) Protoporphyrinogen IX <=> Protoporphyrin. Protoporphyrinogen IX + 3 Oxygen <=> Protoporphyrin + 3 Hydrogen peroxide (R03222, EC 1.3.3.4). Catalysed by protoporphyrinogen/coproporphyrinogen III oxidase: 114372105, 114400334.
(10) Protoporphyrin <=> Heme. Protoporphyrin + Fe2+ <=> Heme + 2 H+ (R00310, EC 4.98.1.1). Catalysed by protoporphyrin/coproporphyrin ferrochelatase: 114408812, 114410028, 114413280, 114414809, 114415898, 114420952.

[Phylloquinone biosynthesis, chorismate (+ phytyl-PP) => phylloquinol (module M00932, complete in this genome)]
(1) Chorismate <=> Isochorismate (R01717, EC 5.4.4.2). Catalysed by menaquinone-specific isochorismate synthase: 114406210, 114415052; isochorismate synthase / 2-succinyl-5-enolpyruvyl-6-hydroxy-3-cyclohexene-1-carboxylate synthase / 2-succinyl-6-hydroxy-2,4-cyclohexadiene-1-carboxylate synthase / o-succinylbenzoate synthase: 114387540.
(2) Isochorismate <=> 2-Succinyl-5-enolpyruvyl-6-hydroxy-3-cyclohexene-1-carboxylate. Isochorismate + 2-Oxoglutarate <=> 2-Succinyl-5-enolpyruvyl-6-hydroxy-3-cyclohexene-1-carboxylate + CO2 (R08165, EC 2.2.1.9). Catalysed by isochorismate synthase / 2-succinyl-5-enolpyruvyl-6-hydroxy-3-cyclohexene-1-carboxylate synthase / 2-succinyl-6-hydroxy-2,4-cyclohexadiene-1-carboxylate synthase / o-succinylbenzoate synthase: 114387540.
(3) 2-Succinyl-5-enolpyruvyl-6-hydroxy-3-cyclohexene-1-carboxylate <=> (1R,6R)-6-Hydroxy-2-succinylcyclohexa-2,4-diene-1-carboxylate. 2-Succinyl-5-enolpyruvyl-6-hydroxy-3-cyclohexene-1-carboxylate <=> (1R,6R)-6-Hydroxy-2-succinylcyclohexa-2,4-diene-1-carboxylate + Pyruvate (R08166, EC 4.2.99.20). Catalysed by isochorismate synthase / 2-succinyl-5-enolpyruvyl-6-hydroxy-3-cyclohexene-1-carboxylate synthase / 2-succinyl-6-hydroxy-2,4-cyclohexadiene-1-carboxylate synthase / o-succinylbenzoate synthase: 114387540.
(4) (1R,6R)-6-Hydroxy-2-succinylcyclohexa-2,4-diene-1-carboxylate <=> 2-Succinylbenzoate. 2-Succinylbenzoate + H2O <=> (1R,6R)-6-Hydroxy-2-succinylcyclohexa-2,4-diene-1-carboxylate (R04031, EC 4.2.1.113). Catalysed by isochorismate synthase / 2-succinyl-5-enolpyruvyl-6-hydroxy-3-cyclohexene-1-carboxylate synthase / 2-succinyl-6-hydroxy-2,4-cyclohexadiene-1-carboxylate synthase / o-succinylbenzoate synthase: 114387540.
(5) 2-Succinylbenzoate <=> 2-Succinylbenzoyl-CoA. ATP + 2-Succinylbenzoate + CoA <=> AMP + Diphosphate + 2-Succinylbenzoyl-CoA (R04030, EC 6.2.1.26). Catalysed by o-succinylbenzoate---CoA ligase: 114367938, 114388463.
(6) 2-Succinylbenzoyl-CoA <=> 1,4-Dihydroxy-2-naphthoyl-CoA. 2-Succinylbenzoyl-CoA <=> 1,4-Dihydroxy-2-naphthoyl-CoA + H2O (R07263, EC 4.1.3.36). Catalysed by naphthoate synthase: 114395324, 114423142.
(7) 1,4-Dihydroxy-2-naphthoyl-CoA <=> 1,4-Dihydroxy-2-naphthoate. 1,4-Dihydroxy-2-naphthoyl-CoA + H2O <=> 1,4-Dihydroxy-2-naphthoate + CoA (R07262, EC 3.1.2.28). Catalysed by 1,4-dihydroxy-2-naphthoyl-CoA hydrolase: 114366900, 114367353, 114385692, 114395096.
(8) 1,4-Dihydroxy-2-naphthoate <=> 2-Carboxy-1,4-naphthoquinone. Reaction R12254. No gene is listed for this step.
(9) 2-Carboxy-1,4-naphthoquinone + Phytyl diphosphate <=> 2-Phytyl-1,4-naphthoquinone. Phytyl diphosphate + 2-Carboxy-1,4-naphthoquinone <=> 2-Phytyl-1,4-naphthoquinone + Diphosphate + CO2 (R12255, EC 2.5.1.130). Catalysed by 2-carboxy-1,4-naphthoquinone phytyltransferase: 114369223, 114379640, 114380739, 114402861, 114421394.
(10) 2-Phytyl-1,4-naphthoquinone <=> Demethylphylloquinol. 2-Phytyl-1,4-naphthoquinone + NADPH + H+ <=> Demethylphylloquinol + NADP+ (R11061, EC 1.6.5.12). Catalysed by demethylphylloquinone reductase: 114413256.
(11) Demethylphylloquinol <=> Phylloquinol. Demethylphylloquinol + S-Adenosyl-L-methionine <=> Phylloquinol + S-Adenosyl-L-homocysteine (R04994, EC 2.1.1.329). Catalysed by demethylphylloquinol methyltransferase: 114380496, 114409703.

[Riboflavin biosynthesis, plants and bacteria, GTP => riboflavin/FMN/FAD (module M00125, complete in this genome)]
(1) GTP <=> 2,5-Diamino-6-(5-phospho-D-ribosylamino)pyrimidin-4(3H)-one. GTP + 4 H2O <=> Formate + 2,5-Diamino-6-(5-phospho-D-ribosylamino)pyrimidin-4(3H)-one + 2 Orthophosphate (R00425, EC 3.5.4.25). Catalysed by 3,4-dihydroxy 2-butanone 4-phosphate synthase / GTP cyclohydrolase II: 114382299, 114385650, 114388296, 114413083, 114421391, 114422171, 114424522.
(2) 2,5-Diamino-6-(5-phospho-D-ribosylamino)pyrimidin-4(3H)-one <=> 5-Amino-6-(5'-phosphoribosylamino)uracil. 2,5-Diamino-6-(5-phospho-D-ribosylamino)pyrimidin-4(3H)-one + H2O <=> 5-Amino-6-(5'-phosphoribosylamino)uracil + Ammonia (R03459, EC 3.5.4.26). Catalysed by diaminohydroxyphosphoribosylaminopyrimidine deaminase / 5-amino-6-(5-phosphoribosylamino)uracil reductase: 114397702, 114405753, 114418446, 114425930.
(3) 5-Amino-6-(5'-phosphoribosylamino)uracil <=> 5-Amino-6-(5'-phospho-D-ribitylamino)uracil. 5-Amino-6-(5'-phospho-D-ribitylamino)uracil + NADP+ <=> 5-Amino-6-(5'-phosphoribosylamino)uracil + NADPH + H+ (R03458, EC 1.1.1.193). Catalysed by diaminohydroxyphosphoribosylaminopyrimidine deaminase / 5-amino-6-(5-phosphoribosylamino)uracil reductase: 114397702, 114405753, 114418446, 114425930.
(4) 5-Amino-6-(5'-phospho-D-ribitylamino)uracil <=> 5-Amino-6-(1-D-ribitylamino)uracil. 5-Amino-6-(5'-phospho-D-ribitylamino)uracil + H2O <=> 5-Amino-6-(1-D-ribitylamino)uracil + Orthophosphate (R07280, EC 3.1.3.104). Catalysed by FMN hydrolase / 5-amino-6-(5-phospho-D-ribitylamino)uracil phosphatase: 114395388; 5-amino-6-(5-phospho-D-ribitylamino)uracil phosphatase: 114413374, 114421010.
(5) New starting compound: D-Ribulose 5-phosphate <=> L-3,4-Dihydroxybutan-2-one 4-phosphate. D-Ribulose 5-phosphate <=> L-3,4-Dihydroxybutan-2-one 4-phosphate + Formate (R07281, EC 4.1.99.12). Catalysed by 3,4-dihydroxy 2-butanone 4-phosphate synthase / GTP cyclohydrolase II: 114382299, 114385650, 114388296, 114413083, 114421391, 114422171, 114424522.
(6) 5-Amino-6-(1-D-ribitylamino)uracil + L-3,4-Dihydroxybutan-2-one 4-phosphate <=> 6,7-Dimethyl-8-(D-ribityl)lumazine. 5-Amino-6-(1-D-ribitylamino)uracil + L-3,4-Dihydroxybutan-2-one 4-phosphate <=> 6,7-Dimethyl-8-(D-ribityl)lumazine + 2 H2O + Orthophosphate (R04457, EC 2.5.1.78). Catalysed by 6,7-dimethyl-8-ribityllumazine synthase: 114412692, 114421503.
(7) 6,7-Dimethyl-8-(D-ribityl)lumazine <=> Riboflavin. 2 6,7-Dimethyl-8-(D-ribityl)lumazine <=> Riboflavin + 5-Amino-6-(1-D-ribitylamino)uracil (R00066, EC 2.5.1.9). Catalysed by riboflavin synthase: 114380337, 114416357.
(8) Riboflavin <=> FMN. ATP + Riboflavin <=> ADP + FMN (R00549, EC 2.7.1.26). Catalysed by riboflavin kinase / FMN hydrolase: 114380582, 114419487, 114424555.
(9) FMN <=> FAD. ATP + FMN <=> Diphosphate + FAD (R00161, EC 2.7.7.2). Catalysed by FAD synthetase: 114369452.

[Leucine degradation, leucine => acetoacetate + acetyl-CoA (module M00036, complete in this genome)]
(1) L-Leucine <=> 4-Methyl-2-oxopentanoate. L-Leucine + 2-Oxoglutarate <=> 4-Methyl-2-oxopentanoate + L-Glutamate (R01090, EC 2.6.1.42). Catalysed by branched-chain amino acid aminotransferase: 114376411, 114408798, 114414800, 114419449, 114419451, 114421692, 114422623.
(2) 4-Methyl-2-oxopentanoate + Enzyme N6-(lipoyl)lysine => [Dihydrolipoyllysine-residue (2-methylpropanoyl)transferase] S-(3-methylbutanoyl)dihydrolipoyllysine. 4-Methyl-2-oxopentanoate + Thiamin diphosphate <=> 3-Methyl-1-hydroxybutyl-ThPP + CO2 (R07601, EC 1.2.4.4). Catalysed by 2-oxoisovalerate dehydrogenase E1 component subunit alpha: 114410086, 114410364, 114415472; 2-oxoisovalerate dehydrogenase E1 component subunit beta: 114406203, 114415024. Then: 3-Methyl-1-hydroxybutyl-ThPP + Enzyme N6-(lipoyl)lysine <=> [Dihydrolipoyllysine-residue (2-methylpropanoyl)transferase] S-(3-methylbutanoyl)dihydrolipoyllysine + Thiamin diphosphate (R07602, EC 1.2.4.4). Catalysed by 2-oxoisovalerate dehydrogenase E1 component subunit alpha: 114410086, 114410364, 114415472; 2-oxoisovalerate dehydrogenase E1 component subunit beta: 114406203, 114415024.
(3) [Dihydrolipoyllysine-residue (2-methylpropanoyl)transferase] S-(3-methylbutanoyl)dihydrolipoyllysine <=> 3-Methylbutanoyl-CoA + Enzyme N6-(dihydrolipoyl)lysine. 3-Methylbutanoyl-CoA + Enzyme N6-(dihydrolipoyl)lysine <=> CoA + [Dihydrolipoyllysine-residue (2-methylpropanoyl)transferase] S-(3-methylbutanoyl)dihydrolipoyllysine (R04097, EC 2.3.1.168). Catalysed by 2-oxoisovalerate dehydrogenase E2 component (dihydrolipoyl transacylase): 114393851, 114420027.
(4) Enzyme N6-(dihydrolipoyl)lysine <=> Enzyme N6-(lipoyl)lysine. Reaction R07618 (114367743, 114388466, 114392256, 114394030, 114419928, 114419982), as in step 6 of module M00009.
(5) From the product of step 3: 3-Methylbutanoyl-CoA <=> 3-Methylcrotonyl-CoA. 3-Methylbutanoyl-CoA + FAD <=> 3-Methylcrotonyl-CoA + FADH2 (R04095, EC 1.3.8.4, 1.3.8.7). Catalysed by acyl-CoA dehydrogenase: 114367380, 114387246, 114398748; isovaleryl-CoA dehydrogenase: 114377430, 114378150.
(6) 3-Methylcrotonyl-CoA <=> 3-Methylglutaconyl-CoA. ATP + 3-Methylcrotonyl-CoA + HCO3- <=> ADP + Orthophosphate + 3-Methylglutaconyl-CoA (R04138, EC 6.4.1.4). Catalysed by 3-methylcrotonyl-CoA carboxylase alpha subunit: 114372150, 114389872; 3-methylcrotonyl-CoA carboxylase beta subunit: 114388506, 114419700.
(7) 3-Methylglutaconyl-CoA <=> (S)-3-Hydroxy-3-methylglutaryl-CoA. (S)-3-Hydroxy-3-methylglutaryl-CoA <=> 3-Methylglutaconyl-CoA + H2O (R02085, EC 4.2.1.18). Catalysed by methylglutaconyl-CoA hydratase: 114394220, 114412205.
(8) (S)-3-Hydroxy-3-methylglutaryl-CoA <=> Acetoacetate. (S)-3-Hydroxy-3-methylglutaryl-CoA <=> Acetyl-CoA + Acetoacetate (R01360, EC 4.1.3.4). Catalysed by hydroxymethylglutaryl-CoA lyase: 114383583, 114400644, 114401139, 114403321, 114419901.

[C5 isoprenoid biosynthesis, non-mevalonate pathway (module M00096, complete in this genome)]
(1) D-Glyceraldehyde 3-phosphate + Pyruvate <=> 1-Deoxy-D-xylulose 5-phosphate. Pyruvate + D-Glyceraldehyde 3-phosphate <=> 1-Deoxy-D-xylulose 5-phosphate + CO2 (R05636, EC 2.2.1.7). Catalysed by 1-deoxy-D-xylulose-5-phosphate synthase: 114366944, 114377030, 114387484, 114392300, 114392810, 114395590, 114408993, 114415010, 114420091, 114423048, 114423050.
